Vitamin B12 metabolism in Streptococcus pneumoniae GA58581
Subsystem of AGORA2 Streptococcus pneumoniae GA58581, a genome-scale metabolic model of Streptococcus pneumoniae GA58581, version 2.01. It holds 11 reactions and 1 gene.

reaction | equation | compartment | EC | gene rule | PMID
adenosylcobyric acid synthase (glutamine-hydrolysing) | Adenosyl cobyrinate diamide + 4 ATP + 4 L-glutamine + 4 H2O -> adenosyl-cobyric acid + 4 ADP + 4 L-glutamate + 4 H+ + 4 phosphate | cytosol | 6.3.5.10 | 1105118.3.1146.peg | -
Cobinamide adenyltransferase | ATP + Cobinamide + H+ <-> Adenosyl cobinamide + triphosphate(5-) | cytosol | 2.5.1.17 | - | -
Adenosyl cobinamide kinase | Adenosyl cobinamide + ATP -> Adenosyl cobinamide phosphate + ADP + H+ | cytosol | 2.7.1.156 | - | -
Adenosyl cobinamide phosphate guanyltransferase | Adenosyl cobinamide phosphate + GTP + H+ -> Adenosine-GDP-cobinamide + Diphosphate | cytosol | 2.7.1.156 | - | -
Adenosylcobalamin 5-phosphate synthase | Adenosine-GDP-cobinamide + N1-(alpha-D-ribosyl)-5,6-dimethylbenzimidazole -> Adenosylcobalamin + GMP + H+ | cytosol | 3.1.3.73 | - | -
Oxygen Independent coproporphyrinogen-III oxidase | 2 S-Adenosyl-L-methionine + Coproporphyrinogen III -> 2 CO2 + 2 5-Deoxyadenosine + 2 L-methionine + Protoporphyrinogen IX | cytosol | 1.3.99.22 | - | -
protoporphyrinogen oxidase (anaerobic) | 3 Fumarate + Protoporphyrinogen IX -> Protoporphyrin + 3 Succinate | cytosol | 1.3.3.4 | - | -
alpha-ribazole 5-phosphate phosphatase | N1-(5-Phospho-alpha-D-ribosyl)-5,6-dimethylbenzimidazole + H2O -> phosphate + N1-(alpha-D-ribosyl)-5,6-dimethylbenzimidazole | cytosol | 3.1.3.- | - | -
uroporphyrinogen methyltransferase | 2 S-Adenosyl-L-methionine + Uroporphyrinogen III -> 2 S-Adenosyl-L-homocysteine + dihydrosirohydrochlorin + H+ | cytosol | 2.1.1.107 | - | -
sirohydrochlorin dehydrogenase (NAD) | dihydrosirohydrochlorin + NAD+ -> H+ + NADH + sirohydrochlorin | cytosol | 1.3.1.76, 2.1.1.107 | - | -
sirohydrochlorin ferrochelatase | Fe2+ + sirohydrochlorin -> 3 H+ + Siroheme | cytosol | 2.1.1.107, 1.3.1.76, 4.99.1.4 | - | -